# DNA replication - Listeria monocytogenes SLCC5850 (serotype 1/2a)
KEGG pathway lmoc03030
Organism: Listeria monocytogenes SLCC5850 (serotype 1/2a) (Prokaryotes > Bacteria > Bacilli > Listeria)
Genes are placed on KEGG's reference pathway by orthology. The organism may not use every step.
Class: Genetic Information Processing > Replication and repair

A complex network of interacting proteins and enzymes is required for DNA replication. Generally, DNA replication follows a multistep enzymatic pathway. At the DNA replication fork, a DNA helicase (DnaB or MCM complex) precedes the DNA synthetic machinery and unwinds the duplex parental DNA in cooperation with the SSB or RPA. On the leading strand, replication occurs continuously in a 5 to 3 direction, whereas on the lagging strand, DNA replication occurs discontinuously by synthesis and joining of short Okazaki fragments. In prokaryotes, the leading strand replication apparatus consists of a DNA polymerase (pol III core), a sliding clamp (beta), and a clamp loader (gamma delta complex). The DNA primase (DnaG) is needed to form RNA primers. Normally, during replication of the lagging-strand DNA template, an RNA primer is removed either by an RNase H or by the 5 to 3 exonuclease activity of DNA pol I, and the DNA ligase joins the Okazaki fragments. In eukaryotes, three DNA polymerases (alpha, delta, and epsilon) have been identified. DNA primase forms a permanent complex with DNA polymerase alpha. PCNA and RFC function as a clamp and a clamp loader. FEN 1 and RNase H1 remove the RNA from the Okazaki fragments and DNA ligase I joins the DNA.

Genes:
dnaE (LMOSLCC5850_1638): DNA polymerase III, alpha subunit [K02337; EC 2.7.7.7]
polC (LMOSLCC5850_1379): DNA polymerase III, alpha chain, Gram-positive type [K03763; EC 2.7.7.7]
dnaX (LMOSLCC5850_2717): DNA polymerase III, gamma and tau subunits [K02343; EC 2.7.7.7]
holB (LMOSLCC5850_0155): DNA polymerase III, delta subunit [K02341; EC 2.7.7.7]
holA (LMOSLCC5850_1542): DNA polymerase III, delta subunit [K02340; EC 2.7.7.7]
dnaN (LMOSLCC5850_0002): DNA polymerase III, beta subunit [K02338; EC 2.7.7.7]
dnaC (LMOSLCC5850_0054): replicative DNA helicase [K02314; EC 5.6.2.3]
dnaG (LMOSLCC5850_1515): DNA primase [K02316; EC 2.7.7.101]
ssb-1 (LMOSLCC5850_0045): single-strand binding protein [K03111]
ssb-2 (LMOSLCC5850_2527): single-strand binding protein [K03111]
rnhA (LMOSLCC5850_1942): ribonuclease HI [K03469; EC 3.1.26.4]
rnhB (LMOSLCC5850_1331): ribonuclease HII [K03470; EC 3.1.26.4]
rnhC (LMOSLCC5850_1218): ribonuclease HIII [K03471; EC 3.1.26.4]
polA (LMOSLCC5850_1629): DNA polymerase I [K02335; EC 2.7.7.7]
ligA (LMOSLCC5850_1820): DNA ligase, NAD-dependent [K01972; EC 6.5.1.2]
